Bifidobacterium_longum_subsp__infantis_ATCC_15697_=_JCM_1222_SEED_model (SysBioChalmers/nomenclature-toolbox): One carbon pool by folate
Organism: Bifidobacterium longum
8 reactions and 5 genes.
The model file names no subsystems; reactions are grouped by the subsystem or pathway that their identifiers have in BiGG, VMH, KEGG or MetaCyc, so a group may be only a fragment of its pathway.

1. 5-methyltetrahydrofolate:NADP+ oxidoreductase, EC 1.7.99.5
   NADP + 5-Methyltetrahydrofolate <=> H+ + 5-10-Methylenetetrahydrofolate + NADPH  (cytosol)
   Genes: kb|g.26583.CDS.1960

2. 5-methyltetrahydrofolate:NAD+ oxidoreductase, EC 1.5.1.20
   5-Methyltetrahydrofolate + NAD <=> H+ + NADH + 5-10-Methylenetetrahydrofolate  (cytosol)
   Genes: kb|g.26583.CDS.1960

3. 5,10-methylenetetrahydrofolate:NADP+ oxidoreductase, EC 1.5.1.5
   NADP + 5-10-Methylenetetrahydrofolate <=> 5-10-Methenyltetrahydrofolate + NADPH  (cytosol)
   Genes: kb|g.26583.CDS.1472 and kb|g.26583.CDS.1472

4. 5,10-Methenyltetrahydrofolate 5-hydrolase(decyclizing), EC 3.5.4.9
   H2O + 5-10-Methenyltetrahydrofolate <=> 10-Formyltetrahydrofolate + H+  (cytosol)
   Genes: (kb|g.26583.CDS.1472 and kb|g.26583.CDS.1472) or kb|g.26583.CDS.266

5. Formate:tetrahydrofolate ligase (ADP-forming), EC 3.5.4.9
   ATP + Tetrahydrofolate + Formate <=> 10-Formyltetrahydrofolate + Phosphate + ADP  (cytosol)
   Genes: kb|g.26583.CDS.266

6. 5-Formyltetrahydrofolate cyclo-ligase (ADP-forming), EC 6.3.3.2
   ATP + 5-Formyltetrahydrofolate => 5-10-Methenyltetrahydrofolate + Phosphate + ADP  (cytosol)
   Genes: kb|g.26583.CDS.2051

7. 5,6,7,8-Tetrahydrofolate:NADP+ oxidoreductase, EC 1.5.1.3
   NADP + Tetrahydrofolate <=> H+ + Dihydrofolate + NADPH  (cytosol)
   Genes: kb|g.26583.CDS.2442

8. Dihydrofolate:NADP+ oxidoreductase, EC 1.5.1.3
   NADP + Dihydrofolate <=> H+ + Folate + NADPH  (cytosol)
   Genes: kb|g.26583.CDS.2442

Genes: kb|g.26583.CDS.1960, kb|g.26583.CDS.266, kb|g.26583.CDS.1472, kb|g.26583.CDS.2442, kb|g.26583.CDS.2051